Alternate Carbon and Nitrogen source, Dipeptide Metabolism in an organism or community that the file does not name
Subsystem of bin_19 (msysbio/microbetag), a genome-scale metabolic model of an organism or community that the file does not name. It holds 13 reactions and 1 gene.
The model file names no subsystems; reactions are grouped by the subsystem or pathway that their identifiers have in BiGG, VMH, KEGG or MetaCyc, so a group may be only a fragment of its pathway.

1. Aminopeptidase  Ala His
   L alaninylhistidine + H2O → L-Alanine + L-Histidine  (cytosol)
   Genes: c_000000000321_143461_144957__

2. Aminopeptidase  Ala Leu
   L alaninylleucine + H2O → L-Alanine + L-Leucine  (cytosol)
   Genes: c_000000000321_143461_144957__

3. Hydrolysis of Leucylleucine in the small intestine for cellular uptake, EC 3.4.13
   H2O + Leucylleucine ⇌ 2 L-Leucine  (cytosol)
   Genes: c_000000000321_143461_144957__

4. Aminopeptidase  Ala Thr
   L alaninylthreonine + H2O → L-Alanine + L-Threonine  (cytosol)
   Genes: c_000000000321_143461_144957__

5. Aminopeptidase  Ala Trp
   L alaninyltryptophan + H2O → L-Alanine + L-Tryptophan  (cytosol)
   Genes: c_000000000321_143461_144957__

6. Aminopeptidase  Gly Gln
   L glycinylglutamine + H2O → L-Glutamine + Glycine  (cytosol)
   Genes: c_000000000321_143461_144957__

7. Aminopeptidase  Gly Glu
   L glycinylglutamate + H2O → L-Glutamate + Glycine  (cytosol)
   Genes: c_000000000321_143461_144957__

8. Aminopeptidase  Gly Met
   L Glycinylmethionine + H2O → Glycine + L-Methionine  (cytosol)
   Genes: c_000000000321_143461_144957__

9. Aminopeptidase  Gly Ser
   L glycinylserine + H2O → Glycine + L-Serine  (cytosol)
   Genes: c_000000000321_143461_144957__

10. Aminopeptidase  His Gly
   H2O + L histidinylglycine → Glycine + L-Histidine  (cytosol)
   Genes: c_000000000321_143461_144957__

11. Aminopeptidase  His His
   H2O + L histidinylhistidine → 2 L-Histidine  (cytosol)
   Genes: c_000000000321_143461_144957__

12. Hydrolysis of glycylycine for uptake
   Glycylglycine + H2O → 2 Glycine  (cytosol)
   Genes: c_000000000321_143461_144957__

13. Hydrolysis of glycylphenylalanine, EC 3.4.11.2
   Glycylphenylalanine + H2O → Glycine + L-Phenylalanine  (cytosol)
   Genes: c_000000000321_143461_144957__